One subsystem of AGORA 1.03 Tatumella ptyseos ATCC 33301, a genome-scale metabolic model of Tatumella ptyseos ATCC 33301: 25 reactions and 24 genes.

1. 2-Hydroxy-3-keto-5-methylthiopentenyl-1-phosphate isomerase
   2-Hydroxy-3-keto-5-methylthiopentenyl-1-phosphate -> 2,3-diketo-5-methylthio-1-phosphopentane  (cytosol)
   Genes: g.206562.CDS.2699

2. Acireductone Synthase (Homo Sapiens)
   2,3-diketo-5-methylthio-1-phosphopentane + H2O -> 1,2-Dihydroxy-5-(methylthio)pent-1-en-3-one + H+ + phosphate  (cytosol)
   Genes: g.206562.CDS.2699

3. Acireductone Dixoygenase 1 (Homo Sapiens)
   1,2-Dihydroxy-5-(methylthio)pent-1-en-3-one + O2 -> 2-keto-4-methylthiobutyrate + Formate + H+  (cytosol)
   Genes: g.206562.CDS.2410

4. homoserine O-succinyltransferase, EC 2.3.1.46
   L-homoserine + Succinyl-CoA -> CoA + O-Succinyl-L-homoserine  (cytosol)
   Genes: g.206562.CDS.435

5. O-succinylhomoserine lyase reversible
   L-cysteine + O-Succinyl-L-homoserine <-> L-cystathionine + H+ + Succinate  (cytosol)
   Genes: g.206562.CDS.821 or g.206562.CDS.3491

6. cystathionine b-lyase, EC 4.4.1.8
   L-cystathionine + H2O -> L-homocysteine + Ammonium + pyruvate  (cytosol)
   Genes: g.206562.CDS.1512

7. Adenosylhomocysteinase
   S-Adenosyl-L-homocysteine + H2O <-> Adenosine + L-homocysteine  (cytosol)
   Genes: g.206562.CDS.2790

8. homocysteine S-methyltransferase, EC 2.1.1, 2.1.1.10
   S-Adenosyl-L-methionine + L-homocysteine -> S-Adenosyl-L-homocysteine + H+ + L-methionine  (cytosol)
   Genes: g.206562.CDS.2082 or g.206562.CDS.2554

9. Methyltransferase
   5 Methyltetrahydropteroyltri L glutamate + S-Adenosyl-L-homocysteine + H+ <-> S-Adenosyl-L-methionine + Tetrahydropteroyltri L glutamate  (cytosol)
   Genes: g.206562.CDS.3625

10. S-adenosylhomocysteine nucleosidase reversible, EC 3.2.2.9
   S-Adenosyl-L-homocysteine + H2O <-> Adenine + S-Ribosyl-L-homocysteine  (cytosol)
   Genes: g.206562.CDS.1899 and g.206562.CDS.1899

11. S-ribosylhomocysteine cleavage enzyme, EC 4.4.1.21
   S-Ribosyl-L-homocysteine -> 4,5-dihydroxy-2,3-pentanedione + L-homocysteine  (cytosol)
   Genes: g.206562.CDS.517

12. Homocysteine Methyltransferase, EC 2.1.1.10
   L-homocysteine + S-Methyl-L-methionine -> H+ + 2 L-methionine  (cytosol)
   Genes: g.206562.CDS.2082 or g.206562.CDS.2554

13. Methionine Adenosyltransferase, EC 2.5.1.6
   ATP + H2O + L-methionine -> S-Adenosyl-L-methionine + phosphate + Diphosphate  (cytosol)
   Genes: g.206562.CDS.3070

14. 5 methyltetrahydropteroyltriglutamate homocysteine S methyltransferase
   5 Methyltetrahydropteroyltri L glutamate + L-homocysteine -> L-methionine + Tetrahydropteroyltri L glutamate  (cytosol)
   Genes: g.206562.CDS.3625

15. O-succinylhomoserine lyase (elimination), reversible, EC 2.5.1.48, 4.2.99.9, 4.3.1
   H2O + O-Succinyl-L-homoserine <-> 2-Oxobutanoate + H+ + Ammonium + Succinate  (cytosol)
   Genes: g.206562.CDS.821 or g.206562.CDS.3491

16. 3-Mercaptolactate:NAD+ Oxidoreductase
   3-Mercaptolactate + NAD+ <-> H+ + 3-mercaptopyruvate + NADH  (cytosol)
   Genes: g.206562.CDS.724

17. 3-Mercaptopyruvate Sulfurtransferase, EC 2.8.1.2
   hydrogen cyanide + 3-mercaptopyruvate -> H+ + pyruvate + thiocyanate  (cytosol)
   Genes: g.206562.CDS.2375

18. RE3009C
   Phosphoadenosine phosphosulfate + Reduced thioredoxin -> 2 H+ + adenosine 3,5-bismonophosphate(4-) + Sulfite + Oxidized thioredoxin  (cytosol)
   Genes: g.206562.CDS.565 and unknown gene

19. cysteine synthase (Thiosulfate)
   O-Acetyl-L-serine + Reduced thioredoxin + thiosulfate(2-) <-> acetate + L-cysteine + H+ + Sulfite + Oxidized thioredoxin  (cytosol)
   Genes: g.206562.CDS.2521 or g.206562.CDS.2064

20. Cysteine Desulfhydrase, EC 4.4.1.1, 4.4.1.28, 4.4.1.8
   L-cysteine + H2O -> Hydrogen sulfide + Ammonium + pyruvate  (cytosol)
   Genes: g.206562.CDS.1512

21. cysteine synthase, EC 2.5.1.47, 2.5.1.65
   O-Acetyl-L-serine + Hydrogen sulfide -> acetate + L-cysteine + H+  (cytosol)
   Genes: (g.206562.CDS.2521 or g.206562.CDS.2064) or g.206562.CDS.1678

22. O-Acetyl-L-homoserine succinate-lyase (adding cysteine), EC 2.5.1.48
   O-Acetyl-L-homoserine + L-cysteine -> acetate + L-cystathionine + H+  (cytosol)
   Genes: g.206562.CDS.3491 or g.206562.CDS.821

23. sulfite reductase (NADPH2), EC 1.8.1.2
   3 H2O + Hydrogen sulfide + 3 NADP+ <-> 5 H+ + 3 NADPH + Sulfite  (cytosol)
   Genes: g.206562.CDS.648 and g.206562.CDS.896

24. Serine acetyltransferase (EC 2.3.1.30)
   Acetyl-CoA + L-serine -> O-Acetyl-L-serine + CoA  (cytosol)
   Genes: g.206562.CDS.729 or g.206562.CDS.3312

25. L-Serine Ammonia-Lyase Ec:4.3.1.17
   L-serine -> Ammonium + pyruvate  (cytosol)
   Genes: g.206562.CDS.1152

Genes: g.206562.CDS.3625, g.206562.CDS.2790, g.206562.CDS.1899, g.206562.CDS.1512, g.206562.CDS.2521, g.206562.CDS.2064, g.206562.CDS.1678, g.206562.CDS.2410, g.206562.CDS.2699, g.206562.CDS.2082, g.206562.CDS.2554, g.206562.CDS.435, g.206562.CDS.724, g.206562.CDS.2375, g.206562.CDS.3070, g.206562.CDS.3491, g.206562.CDS.821, g.206562.CDS.565, g.206562.CDS.517, g.206562.CDS.729, g.206562.CDS.3312, g.206562.CDS.648, g.206562.CDS.896, g.206562.CDS.1152

Subsystem: Methionine and cysteine metabolism